Lysine biosynthesis in Sinorhizobium medicae WSM419
Subsystem of KBase model GCF_000017145.1, a genome-scale metabolic model of Sinorhizobium medicae WSM419. It holds 10 reactions and 7 genes.
The model file names no subsystems; reactions are grouped by the subsystem or pathway that their identifiers have in BiGG, VMH, KEGG or MetaCyc, so a group may be only a fragment of its pathway.

1. L-2-Aminoadipate:2-oxoglutarate aminotransferase, EC 2.6.1.39
   2-Oxoglutarate + L-2-Aminoadipate <=> L-Glutamate + 2-Oxoadipate  (cytosol)
   Genes: Smed_1955

2. N6-Acetyl-LL-2,6-diaminoheptanedioate amidohydrolase, EC 3.5.1.47
   H2O + N-acetyl-LL-2,6-diaminopimelate <=> Acetate + LL-2,6-Diaminopimelate  (cytosol)
   Genes: Smed_2573

3. LL-2,6-Diaminoheptanedioate 2-epimerase, EC 5.1.1.7
   LL-2,6-Diaminopimelate <=> meso-2,6-Diaminopimelate  (cytosol)
   Genes: Smed_3093

4. UDP-N-acetylmuramoyl-L-alanyl-D-glutamate:(L)-meso-2,6-diaminoheptanedioate gamma-ligase (ADP-forming), EC 6.3.2.13
   ATP + meso-2,6-Diaminopimelate + UDP-N-acetylmuramoyl-L-alanyl-D-glutamate => ADP + Phosphate + H+ + UDP-N-acetylmuramoyl-L-alanyl-D-gamma-glutamyl-meso-2-6-diaminopimelate  (cytosol)
   Genes: Smed_2087

5. UDP-N-acetylmuramoyl-L-alanyl-D-glutamyl-meso-2,6-diaminoheptanedioate:D-alanyl-D-alanine ligase(ADP-forming), EC 6.3.2.10, 6.3.2.15
   ATP + Ala-Ala + UDP-N-acetylmuramoyl-L-alanyl-D-gamma-glutamyl-meso-2-6-diaminopimelate => ADP + Phosphate + H+ + UDP-N-acetylmuramoyl-L-alanyl-D-glutamyl-6-carboxy-L-lysyl-D-alanyl- D-alanine  (cytosol)

6. meso-2,6-diaminoheptanedioate carboxy-lyase (L-lysine-forming), EC 4.1.1.20
   H+ + meso-2,6-Diaminopimelate => CO2 + L-Lysine  (cytosol)
   Genes: Smed_2538

7. N-Succinyl-LL-2,6-diaminoheptanedioate amidohydrolase, EC 3.5.1.18
   H2O + N-Succinyl-L-2,6-diaminopimelate <=> Succinate + LL-2,6-Diaminopimelate  (cytosol)
   Genes: Smed_0061

8. rxn03012, EC 3.5.99.-
   L-2-Amino-6-oxopimelate => H2O + H+ + tetrahydrodipicolinate  (cytosol)

9. Succinyl-CoA:2,3,4,5-tetrahydropyridine-2,6-dicarboxylate N-succinyltransferase, EC 2.3.1.117
   CoA + N-Succinyl-L-2-amino-6-oxopimelate => H2O + Succinyl-CoA + tetrahydrodipicolinate  (cytosol)
   Genes: Smed_0069

10. 2,3,4,5-Tetrahydrodipicolinate:NADP+ oxidoreductase, EC 1.3.1.26
   NADPH + H+ + Dihydrodipicolinate => NADP + tetrahydrodipicolinate  (cytosol)